One subsystem of Halomonas_elongata_Model (EnuhBlaise/Halomonas-elongata-Genome-Scale-Model), a genome-scale metabolic model of Halomonas elongata: 227 reactions and 177 genes (part 1 of 2).
The model file names no subsystems; reactions are grouped by the subsystem or pathway that their identifiers have in BiGG, VMH, KEGG or MetaCyc, so a group may be only a fragment of its pathway.

1. 1,4-alpha-D-glucan transport via ABC system (periplasm)
   ATP [cytosol] + H2O [cytosol] + 1,4-alpha-D-glucan [periplasm] => 1,4-alpha-D-glucan [cytosol] + ADP [cytosol] + H+ [cytosol] + Phosphate [cytosol]
   Genes: (fig_6666666_879901_peg_2642 and fig_6666666_879901_peg_2647) or (fig_6666666_879901_peg_2642 and fig_6666666_879901_peg_2643 and fig_6666666_879901_peg_2644 and fig_6666666_879901_peg_2647)

2. 2-Acyl-sn-glycero-3-phosphoethanolamine (n-C12:0) transporter via facilitated diffusion (periplasm)
   2-Acyl-sn-glycero-3-phosphoethanolamine (n-C12:0) [periplasm] => 2-Acyl-sn-glycero-3-phosphoethanolamine (n-C12:0) [cytosol]

3. 2-Acyl-sn-glycero-3-phosphoethanolamine (n-C14:0) transporter via facilitated diffusion (periplasm)
   2-Acyl-sn-glycero-3-phosphoethanolamine (n-C14:0) [periplasm] => 2-Acyl-sn-glycero-3-phosphoethanolamine (n-C14:0) [cytosol]

4. 2-Acyl-sn-glycero-3-phosphoethanolamine (n-C14:1) transporter via facilitated diffusion (periplasm)
   2-Acyl-sn-glycero-3-phosphoethanolamine (n-C14:1) [periplasm] => 2-Acyl-sn-glycero-3-phosphoethanolamine (n-C14:1) [cytosol]

5. 2-Acyl-sn-glycero-3-phosphoethanolamine (n-C16:0) transporter via facilitated diffusion (periplasm)
   2-Acyl-sn-glycero-3-phosphoethanolamine (n-C16:0) [periplasm] => 2-Acyl-sn-glycero-3-phosphoethanolamine (n-C16:0) [cytosol]

6. 2-Acyl-sn-glycero-3-phosphoethanolamine (n-C16:1) transporter via facilitated diffusion (periplasm)
   2-Acyl-sn-glycero-3-phosphoethanolamine (n-C16:1) [periplasm] => 2-Acyl-sn-glycero-3-phosphoethanolamine (n-C16:1) [cytosol]

7. 2-Acyl-sn-glycero-3-phosphoethanolamine (n-C18:0) transporter via facilitated diffusion (periplasm)
   2-Acyl-sn-glycero-3-phosphoethanolamine (n-C18:0) [periplasm] => 2-Acyl-sn-glycero-3-phosphoethanolamine (n-C18:0) [cytosol]

8. 2-Acyl-sn-glycero-3-phosphoethanolamine (n-C18:1) transporter via facilitated diffusion (periplasm)
   2-Acyl-sn-glycero-3-phosphoethanolamine (n-C18:1) [periplasm] => 2-Acyl-sn-glycero-3-phosphoethanolamine (n-C18:1) [cytosol]

9. 2-Acyl-sn-glycero-3-phosphoglycerol (n-C12:0) transporter via facilitated diffusion (periplasm)
   2-Acyl-sn-glycero-3-phosphoglycerol (n-C12:0) [periplasm] => 2-Acyl-sn-glycero-3-phosphoglycerol (n-C12:0) [cytosol]

10. 2-Acyl-sn-glycero-3-phosphoglycerol (n-C14:0) transporter via facilitated diffusion (periplasm)
   2-Acyl-sn-glycero-3-phosphoglycerol (n-C14:0) [periplasm] => 2-Acyl-sn-glycero-3-phosphoglycerol (n-C14:0) [cytosol]

11. 2-Acyl-sn-glycero-3-phosphoglycerol (n-C14:1) transporter via facilitated diffusion (periplasm)
   2-Acyl-sn-glycero-3-phosphoglycerol (n-C14:1) [periplasm] => 2-Acyl-sn-glycero-3-phosphoglycerol (n-C14:1) [cytosol]

12. 2-Acyl-sn-glycero-3-phosphoglycerol (n-C16:0) transporter via facilitated diffusion (periplasm)
   2-Acyl-sn-glycero-3-phosphoglycerol (n-C16:0) [periplasm] => 2-Acyl-sn-glycero-3-phosphoglycerol (n-C16:0) [cytosol]

13. 2-Acyl-sn-glycero-3-phosphoglycerol (n-C16:1) transporter via facilitated diffusion (periplasm)
   2-Acyl-sn-glycero-3-phosphoglycerol (n-C16:1) [periplasm] => 2-Acyl-sn-glycero-3-phosphoglycerol (n-C16:1) [cytosol]

14. 2-Acyl-sn-glycero-3-phosphoglycerol (n-C18:0) transporter via facilitated diffusion (periplasm)
   2-Acyl-sn-glycero-3-phosphoglycerol (n-C18:0) [periplasm] => 2-Acyl-sn-glycero-3-phosphoglycerol (n-C18:0) [cytosol]

15. 2-Acyl-sn-glycero-3-phosphoglycerol (n-C18:1) transporter via facilitated diffusion (periplasm)
   2-Acyl-sn-glycero-3-phosphoglycerol (n-C18:1) [periplasm] => 2-Acyl-sn-glycero-3-phosphoglycerol (n-C18:1) [cytosol]

16. 2DHGLCNkt tpp
   H+ [periplasm] + 2-Dehydro-D-gluconate [periplasm] => H+ [cytosol] + 2-Dehydro-D-gluconate [cytosol]

17. 3,4DHBZ1t LPAREN pp RPAREN
   H+ [periplasm] + 3,4-Dihydroxybenzoate [periplasm] <=> H+ [cytosol] + 3,4-Dihydroxybenzoate [cytosol]
   Genes: fig_6666666_879901_peg_3571

18. DHCINM transport via diffusion   periplasm
   3,4-Dihydroxy-trans-cinnamate [periplasm] <=> 3,4-Dihydroxy-trans-cinnamate [cytosol]

19. H+/Isovalerate symport (periplasm)
   H+ [periplasm] + 3-Methylbutanoic acid [periplasm] => H+ [cytosol] + 3-Methylbutanoic acid [cytosol]
   Genes: fig_6666666_879901_peg_2787

20. Na+/Isovalerate symport (periplasm)
   Sodium [periplasm] + 3-Methylbutanoic acid [periplasm] => Sodium [cytosol] + 3-Methylbutanoic acid [cytosol]
   Genes: fig_6666666_879901_peg_2787

21. 4 hydroxyphenylacetate transport in via proton symport periplasm
   H+ [periplasm] + 4-Hydroxyphenylacetate [periplasm] => H+ [cytosol] + 4-Hydroxyphenylacetate [cytosol]
   Genes: fig_6666666_879901_peg_3533

22. 4-hydroxy-L-threonine transport
   H+ [periplasm] + 4-Hydroxy-L-threonine [periplasm] <=> 4-Hydroxy-L-threonine [cytosol] + H+ [cytosol]

23. 5-Methylthio-D-ribose transport via proton symport (periplasm)
   5-Methylthio-D-ribose [cytosol] + H+ [cytosol] => 5-Methylthio-D-ribose [periplasm] + H+ [periplasm]

24. Acetoacetate transport via proton symport  (periplasm)
   Acetoacetate [periplasm] + H+ [periplasm] <=> Acetoacetate [cytosol] + H+ [cytosol]
   Genes: fig_6666666_879901_peg_3309

25. Acetaldehyde reversible transport (periplasm)
   Acetaldehyde [periplasm] <=> Acetaldehyde [cytosol]
   Genes: none (spontaneous)

26. N-Acetyl-D-glucosamine transport via PEP:Pyr PTS  (periplasm)
   Phosphoenolpyruvate [cytosol] + N-Acetyl-D-glucosamine [periplasm] => N-Acetyl-D-glucosamine 6-phosphate [cytosol] + Pyruvate [cytosol]
   Genes: fig_6666666_879901_peg_1610 or (fig_6666666_879901_peg_1610 and fig_6666666_879901_peg_3537)

27. Pyruvate reversible transport via proton symport (periplasm)
   H+ [periplasm] + Pyruvate [periplasm] <=> H+ [cytosol] + Pyruvate [cytosol]
   Genes: fig_6666666_879901_peg_2787

28. N-acetyl-D-mannosamine transport via PTS  (periplasm)
   Phosphoenolpyruvate [cytosol] + N-Acetyl-D-mannosamine [periplasm] => N-Acetyl-D-mannosamine 6-phosphate [cytosol] + Pyruvate [cytosol]
   Genes: fig_6666666_879901_peg_1610

29. N-acetylmuramate transport via PEP:Pyr PTS (periplasm)
   Phosphoenolpyruvate [cytosol] + N-Acetylmuramate [periplasm] => N-acetylmuramate 6-phosphate [cytosol] + Pyruvate [cytosol]
   Genes: fig_6666666_879901_peg_1610

30. O-Acetyl-L-serine export via facilitated transport
   O-Acetyl-L-serine [cytosol] => O-Acetyl-L-serine [periplasm]
   Genes: fig_6666666_879901_peg_2616 or fig_6666666_879901_peg_2635 or fig_6666666_879901_peg_3021 or fig_6666666_879901_peg_987

31. Acetate reversible transport via proton symport (periplasm)
   Acetate [periplasm] + H+ [periplasm] <=> Acetate [cytosol] + H+ [cytosol]
   Genes: fig_6666666_879901_peg_2787

32. Na+/Acetate symport (periplasm)
   Acetate [periplasm] + Sodium [periplasm] <=> Acetate [cytosol] + Sodium [cytosol]
   Genes: fig_6666666_879901_peg_2787

33. Adenine transport via proton symport (reversible) (periplasm)
   Adenine [periplasm] + H+ [periplasm] <=> Adenine [cytosol] + H+ [cytosol]
   Genes: fig_6666666_879901_peg_1047

34. L-alanine transport via ABC system (periplasm)
   ATP [cytosol] + H2O [cytosol] + L-Alanine [periplasm] => ADP [cytosol] + L-Alanine [cytosol] + H+ [cytosol] + Phosphate [cytosol]
   Genes: fig_6666666_879901_peg_425 or fig_6666666_879901_peg_50 or (fig_6666666_879901_peg_805 and fig_6666666_879901_peg_806 and fig_6666666_879901_peg_807 and fig_6666666_879901_peg_808 and fig_6666666_879901_peg_809)

35. D-alanyl-D-alanine (DalaDala) transport via ABC system (periplasm)
   ATP [cytosol] + H2O [cytosol] + D-Alanyl-D-alanine [periplasm] => ADP [cytosol] + D-Alanyl-D-alanine [cytosol] + H+ [cytosol] + Phosphate [cytosol]
   Genes: fig_6666666_879901_peg_1619 or fig_6666666_879901_peg_1682 or (fig_6666666_879901_peg_1619 and fig_6666666_879901_peg_1682) or (fig_6666666_879901_peg_1620 and fig_6666666_879901_peg_193 and fig_6666666_879901_peg_194 and fig_6666666_879901_peg_196) or (fig_6666666_879901_peg_1620 and fig_6666666_879901_peg_192 and fig_6666666_879901_peg_193 and fig_6666666_879901_peg_194 and fig_6666666_879901_peg_196)

36. L-alanine transport in via sodium symport (periplasm)
   L-Alanine [periplasm] + Sodium [periplasm] => L-Alanine [cytosol] + Sodium [cytosol]
   Genes: fig_6666666_879901_peg_2375

37. Allantoin transport in via proton symport (periplasm)
   Allantoin [periplasm] + H+ [periplasm] <=> Allantoin [cytosol] + H+ [cytosol]
   Genes: fig_6666666_879901_peg_1174

38. Arsenite efflux via ATP hydrolysis (periplasm), EC 3.6.3.16
   Arsenite [cytosol] + ATP [cytosol] + H2O [cytosol] => ADP [cytosol] + H+ [cytosol] + Phosphate [cytosol] + Arsenite [periplasm]
   Genes: fig_6666666_879901_peg_3960

39. Arsenate reversible transport via symport (periplasm)
   H+ [periplasm] + Arsenate [periplasm] <=> Arsenate [cytosol] + H+ [cytosol]

40. L-aspartate transport via ABC system (periplasm), EC 3.6.3.21
   ATP [cytosol] + H2O [cytosol] + L-Aspartate [periplasm] => ADP [cytosol] + L-Aspartate [cytosol] + H+ [cytosol] + Phosphate [cytosol]
   Genes: fig_6666666_879901_peg_1493 or fig_6666666_879901_peg_687 or (fig_6666666_879901_peg_4069 and fig_6666666_879901_peg_4070 and fig_6666666_879901_peg_4071 and fig_6666666_879901_peg_4072)

41. Aspartate transport via proton symport (2 H) (periplasm)
   L-Aspartate [periplasm] + 2 H+ [periplasm] => L-Aspartate [cytosol] + 2 H+ [cytosol]
   Genes: fig_6666666_879901_peg_1130

42. L-aspartate transport in via proton symport (periplasm)
   L-Aspartate [periplasm] + H+ [periplasm] => L-Aspartate [cytosol] + H+ [cytosol]
   Genes: fig_6666666_879901_peg_803

43. Butanol transport via proton symport (periplasm)
   H+ [periplasm] + Butanol [periplasm] <=> H+ [cytosol] + Butanol [cytosol]

44. Butyrate transport via proton symport, reversible (periplasm)
   Butyrate (n-C4:0) [periplasm] + H+ [periplasm] <=> Butyrate (n-C4:0) [cytosol] + H+ [cytosol]
   Genes: fig_6666666_879901_peg_2787 or fig_6666666_879901_peg_3309

45. Butyrate transport via sodium symport (periplasm)
   Butyrate (n-C4:0) [periplasm] + Sodium [periplasm] => Butyrate (n-C4:0) [cytosol] + Sodium [cytosol]
   Genes: fig_6666666_879901_peg_2787

46. Benzoate transport in via proton symport (periplasm)
   H+ [periplasm] + Benzoate [periplasm] => H+ [cytosol] + Benzoate [cytosol]
   Genes: fig_6666666_879901_peg_2087

47. Cadmium (Cd+2) transport out via proton antiport (periplasm)
   Cadmium [cytosol] + H+ [periplasm] + Potassium [periplasm] => H+ [cytosol] + Potassium [cytosol] + Cadmium [periplasm]
   Genes: fig_6666666_879901_peg_2913 or (fig_6666666_879901_peg_1456 and fig_6666666_879901_peg_1699) or (fig_6666666_879901_peg_1456 and fig_6666666_879901_peg_1699 and fig_6666666_879901_peg_2913)

48. L-Cysteinylglycine (Cys-Gly) transport via ABC system (periplasm)
   ATP [cytosol] + H2O [cytosol] + Cys-Gly [periplasm] => ADP [cytosol] + Cys-Gly [cytosol] + H+ [cytosol] + Phosphate [cytosol]
   Genes: (fig_6666666_879901_peg_1620 and fig_6666666_879901_peg_193 and fig_6666666_879901_peg_194 and fig_6666666_879901_peg_196) or (fig_6666666_879901_peg_1620 and fig_6666666_879901_peg_192 and fig_6666666_879901_peg_193 and fig_6666666_879901_peg_194 and fig_6666666_879901_peg_196)

49. Choline transport via ABC system (periplasm)
   ATP [cytosol] + H2O [cytosol] + Choline [periplasm] => ADP [cytosol] + Choline [cytosol] + H+ [cytosol] + Phosphate [cytosol]
   Genes: (fig_6666666_879901_peg_2543 and fig_6666666_879901_peg_2544 and fig_6666666_879901_peg_2545) or (fig_6666666_879901_peg_2543 and fig_6666666_879901_peg_2545 and fig_6666666_879901_peg_2546) or (fig_6666666_879901_peg_3904 and fig_6666666_879901_peg_3905 and fig_6666666_879901_peg_3906) or (fig_6666666_879901_peg_3904 and fig_6666666_879901_peg_3906 and fig_6666666_879901_peg_3907) or (fig_6666666_879901_peg_3904 and fig_6666666_879901_peg_3905 and fig_6666666_879901_peg_3906 and fig_6666666_879901_peg_3907)

50. Choline transport via proton symport (periplasm)
   Choline [periplasm] + H+ [periplasm] => Choline [cytosol] + H+ [cytosol]
   Genes: fig_6666666_879901_peg_1423 or fig_6666666_879901_peg_787

51. Chitobiose transport via PEP:Pyr PTS (periplasm)
   Phosphoenolpyruvate [cytosol] + N,N'-diacetylchitobiose [periplasm] => Diacetylchitobiose-6-phosphate [cytosol] + Pyruvate [cytosol]
   Genes: fig_6666666_879901_peg_1610

52. CO2 transporter via diffusion (periplasm)
   CO2 [periplasm] <=> CO2 [cytosol]
   Genes: none (spontaneous)

53. Cobalt transport out via proton antiporter (periplasm)
   Co2+ [cytosol] + H+ [periplasm] + Potassium [periplasm] => H+ [cytosol] + Potassium [cytosol] + Co2+ [periplasm]
   Genes: fig_6666666_879901_peg_2913 or (fig_6666666_879901_peg_1456 and fig_6666666_879901_peg_1699) or (fig_6666666_879901_peg_1456 and fig_6666666_879901_peg_1699 and fig_6666666_879901_peg_2913)

54. L-carnitine transport via ABC system (periplasm)
   ATP [cytosol] + H2O [cytosol] + L-Carnitine [periplasm] => ADP [cytosol] + L-Carnitine [cytosol] + H+ [cytosol] + Phosphate [cytosol]
   Genes: fig_6666666_879901_peg_18 or (fig_6666666_879901_peg_2543 and fig_6666666_879901_peg_2544 and fig_6666666_879901_peg_2545) or (fig_6666666_879901_peg_2543 and fig_6666666_879901_peg_2545 and fig_6666666_879901_peg_2546)

55. L-carnitine outward transport (H+ antiport)
   L-Carnitine [periplasm] + H+ [periplasm] <=> L-Carnitine [cytosol] + H+ [cytosol]

56. D-carnitine transport via ABC system (periplasm)
   ATP [cytosol] + H2O [cytosol] + D-Carnitine [periplasm] => ADP [cytosol] + D-Carnitine [cytosol] + H+ [cytosol] + Phosphate [cytosol]
   Genes: fig_6666666_879901_peg_18

57. D-carnitine outward transport (H+ antiport)
   D-Carnitine [periplasm] + H+ [periplasm] <=> D-Carnitine [cytosol] + H+ [cytosol]

58. Carnitine/butyrobetaine antiporter (periplasm)
   Gamma-butyrobetaine [cytosol] + L-Carnitine [periplasm] => L-Carnitine [cytosol] + Gamma-butyrobetaine [periplasm]

59. Copper transport via ABC system (periplasm), EC 3.6.3.4
   ATP [cytosol] + H2O [cytosol] + Cu2+ [periplasm] => ADP [cytosol] + Cu2+ [cytosol] + H+ [cytosol] + Phosphate [cytosol]
   Genes: fig_6666666_879901_peg_1682

60. Cyanate transport via proton symport (periplasm)
   Cyanate [periplasm] + H+ [periplasm] => Cyanate [cytosol] + H+ [cytosol]
   Genes: fig_6666666_879901_peg_376

61. 2-dehydro-3-deoxy-D-gluconate transport via proton symport, reversible (periplasm)
   2-Dehydro-3-deoxy-D-gluconate [periplasm] + H+ [periplasm] <=> 2-Dehydro-3-deoxy-D-gluconate [cytosol] + H+ [cytosol]

62. D-lactate transport via proton symport (periplasm)
   H+ [periplasm] + D-Lactate [periplasm] <=> H+ [cytosol] + D-Lactate [cytosol]
   Genes: fig_6666666_879901_peg_2080

63. Deoxy D ribose transport via proton symport periplasm
   H+ [periplasm] + Deoxyribose [periplasm] <=> H+ [cytosol] + Deoxyribose [cytosol]

64. Ethanol reversible transport via diffusion (periplasm)
   Ethanol [periplasm] <=> Ethanol [cytosol]
   Genes: none (spontaneous)

65. Formaldehyde transport via diffusion (periplasm)
   Formaldehyde [periplasm] <=> Formaldehyde [cytosol]
   Genes: none (spontaneous)

66. Iron (III) transport via ABC system (GTP) (periplasm)
   GTP [cytosol] + H2O [cytosol] + Fe3+ [periplasm] => Fe3+ [cytosol] + GDP [cytosol] + H+ [cytosol] + Phosphate [cytosol]
   Genes: fig_6666666_879901_peg_3719

67. Enterochelin transport2 via ABC system periplasm
   ATP [cytosol] + Enterochelin [cytosol] + H2O [cytosol] => ADP [cytosol] + H+ [cytosol] + Phosphate [cytosol] + Enterochelin [periplasm]
   Genes: fig_6666666_879901_peg_2050

68. Ferulate transport via diffusion   periplasm
   Ferulate [periplasm] <=> Ferulate [cytosol]

69. Formamide transport
   Formamide [cytosol] <=> Formamide [periplasm]

70. Fructose transport via PEP:Pyr PTS (f6p generating) (periplasm)
   Phosphoenolpyruvate [cytosol] + D-Fructose [periplasm] => D-Fructose 6-phosphate [cytosol] + Pyruvate [cytosol]
   Genes: fig_6666666_879901_peg_1610

71. D-fructose transport via PEP:Pyr PTS (periplasm)
   Phosphoenolpyruvate [cytosol] + D-Fructose [periplasm] => D-Fructose 1-phosphate [cytosol] + Pyruvate [cytosol]
   Genes: fig_6666666_879901_peg_1610 or (fig_6666666_879901_peg_1610 and fig_6666666_879901_peg_2630)

72. D-fructuronate transport via proton symport, reversible (periplasm)
   D-Fructuronate [periplasm] + H+ [periplasm] <=> D-Fructuronate [cytosol] + H+ [cytosol]

73. L-fucose transport via proton symport (periplasm)
   L-Fucose [periplasm] + H+ [periplasm] <=> L-Fucose [cytosol] + H+ [cytosol]
   Genes: fig_6666666_879901_peg_3107

74. Fumarate transport via proton symport (2 H) (periplasm)
   Fumarate [periplasm] + 2 H+ [periplasm] => Fumarate [cytosol] + 2 H+ [cytosol]
   Genes: fig_6666666_879901_peg_1130

75. Sn-glycerol-3-phosphocholine transport via ABC system (periplasm)
   ATP [cytosol] + H2O [cytosol] + Sn-Glycero-3-phosphocholine [periplasm] => ADP [cytosol] + Sn-Glycero-3-phosphocholine [cytosol] + H+ [cytosol] + Phosphate [cytosol]
   Genes: (fig_6666666_879901_peg_3751 and fig_6666666_879901_peg_3752 and fig_6666666_879901_peg_3753 and fig_6666666_879901_peg_3754) or (fig_6666666_879901_peg_3751 and fig_6666666_879901_peg_3752 and fig_6666666_879901_peg_3753 and fig_6666666_879901_peg_856)

76. Sn-glycerol-3-phosphoethanolamine transport via ABC system (periplasm)
   ATP [cytosol] + H2O [cytosol] + Sn-Glycero-3-phosphoethanolamine [periplasm] => ADP [cytosol] + Sn-Glycero-3-phosphoethanolamine [cytosol] + H+ [cytosol] + Phosphate [cytosol]
   Genes: (fig_6666666_879901_peg_3751 and fig_6666666_879901_peg_3752 and fig_6666666_879901_peg_3753 and fig_6666666_879901_peg_3754) or (fig_6666666_879901_peg_3751 and fig_6666666_879901_peg_3752 and fig_6666666_879901_peg_3753 and fig_6666666_879901_peg_856)

77. Sn-glycerol-3-phosphoglycerol transport via ABC system (periplasm)
   ATP [cytosol] + H2O [cytosol] + Glycerophosphoglycerol [periplasm] => ADP [cytosol] + Glycerophosphoglycerol [cytosol] + H+ [cytosol] + Phosphate [cytosol]
   Genes: (fig_6666666_879901_peg_3751 and fig_6666666_879901_peg_3752 and fig_6666666_879901_peg_3753 and fig_6666666_879901_peg_3754) or (fig_6666666_879901_peg_3751 and fig_6666666_879901_peg_3752 and fig_6666666_879901_peg_3753 and fig_6666666_879901_peg_856)

78. Sn-glycerol-3-phosphoethanolamine transport via ABC system (periplasm)
   ATP [cytosol] + H2O [cytosol] + Sn-Glycero-3-phospho-1-inositol [periplasm] => ADP [cytosol] + Sn-Glycero-3-phospho-1-inositol [cytosol] + H+ [cytosol] + Phosphate [cytosol]
   Genes: (fig_6666666_879901_peg_3751 and fig_6666666_879901_peg_3752 and fig_6666666_879901_peg_3753 and fig_6666666_879901_peg_3754) or (fig_6666666_879901_peg_3751 and fig_6666666_879901_peg_3752 and fig_6666666_879901_peg_3753 and fig_6666666_879901_peg_856)

79. Sn-glycerol-3-phosphoserine transport via ABC system (periplasm)
   ATP [cytosol] + H2O [cytosol] + Glycerophosphoserine [periplasm] => ADP [cytosol] + Glycerophosphoserine [cytosol] + H+ [cytosol] + Phosphate [cytosol]
   Genes: (fig_6666666_879901_peg_3751 and fig_6666666_879901_peg_3752 and fig_6666666_879901_peg_3753 and fig_6666666_879901_peg_3754) or (fig_6666666_879901_peg_3751 and fig_6666666_879901_peg_3752 and fig_6666666_879901_peg_3753 and fig_6666666_879901_peg_856)

80. D-galactose transport via ABC system (periplasm), EC 3.6.3.17
   ATP [cytosol] + H2O [cytosol] + D-Galactose [periplasm] => ADP [cytosol] + D-Galactose [cytosol] + H+ [cytosol] + Phosphate [cytosol]
   Genes: fig_6666666_879901_peg_2950 or fig_6666666_879901_peg_3967

81. D-galactonate transport via proton symport (periplasm)
   D-Galactonate [periplasm] + H+ [periplasm] => D-Galactonate [cytosol] + H+ [cytosol]

82. D-galactarte transport via proton symport, reversible (periplasm)
   D-Galactarate [periplasm] + H+ [periplasm] <=> D-Galactarate [cytosol] + H+ [cytosol]

83. D-galactose transport in via proton symport (periplasm)
   D-Galactose [periplasm] + H+ [periplasm] => D-Galactose [cytosol] + H+ [cytosol]
   Genes: fig_6666666_879901_peg_2087

84. Galactitol transport via PEP:Pyr PTS (periplasm)
   Phosphoenolpyruvate [cytosol] + Galactitol [periplasm] => Galactitol 1-phosphate [cytosol] + Pyruvate [cytosol]
   Genes: fig_6666666_879901_peg_1610

85. D-galacturonate transport via proton symport, reversible (periplasm)
   D-Galacturonate [periplasm] + H+ [periplasm] <=> D-Galacturonate [cytosol] + H+ [cytosol]
   Genes: fig_6666666_879901_peg_2087

86. D-glucosamine transport via PEP:Pyr PTS (periplasm)
   Phosphoenolpyruvate [cytosol] + D-Glucosamine [periplasm] => D-Glucosamine 6-phosphate [cytosol] + Pyruvate [cytosol]
   Genes: fig_6666666_879901_peg_1610

87. D-glucose transport via ABC system (periplasm), EC 3.6.3.17
   ATP [cytosol] + H2O [cytosol] + D-Glucose [periplasm] => ADP [cytosol] + D-Glucose [cytosol] + H+ [cytosol] + Phosphate [cytosol]
   Genes: fig_6666666_879901_peg_2950 or fig_6666666_879901_peg_3967 or (fig_6666666_879901_peg_3544 and fig_6666666_879901_peg_3545 and fig_6666666_879901_peg_3546 and fig_6666666_879901_peg_3547)

88. D-gluconate transport via proton symport, reversible (periplasm)
   D-Gluconate [periplasm] + H+ [periplasm] <=> D-Gluconate [cytosol] + H+ [cytosol]
   Genes: fig_6666666_879901_peg_3097

89. D-glucose transport via PEP:Pyr PTS (periplasm)
   Phosphoenolpyruvate [cytosol] + D-Glucose [periplasm] => D-Glucose 6-phosphate [cytosol] + Pyruvate [cytosol]
   Genes: fig_6666666_879901_peg_1610

90. D-glucarate transport via proton symport, reversible (periplasm)
   D-Glucarate [periplasm] + H+ [periplasm] <=> D-Glucarate [cytosol] + H+ [cytosol]

91. D-glucose transport in via proton symport (periplasm)
   D-Glucose [periplasm] + H+ [periplasm] => D-Glucose [cytosol] + H+ [cytosol]
   Genes: fig_6666666_879901_peg_2087 or fig_6666666_879901_peg_858

92. D-glucuronate transport via proton symport, reversible (periplasm)
   D-Glucuronate [periplasm] + H+ [periplasm] <=> D-Glucuronate [cytosol] + H+ [cytosol]
   Genes: fig_6666666_879901_peg_2087

93. L-glutamine transport via ABC system (periplasm), EC 3.6.3.21
   ATP [cytosol] + H2O [cytosol] + L-Glutamine [periplasm] => ADP [cytosol] + L-Glutamine [cytosol] + H+ [cytosol] + Phosphate [cytosol]
   Genes: (fig_6666666_879901_peg_1492 and fig_6666666_879901_peg_1832) or (fig_6666666_879901_peg_3739 and fig_6666666_879901_peg_3740 and fig_6666666_879901_peg_3741) or (fig_6666666_879901_peg_805 and fig_6666666_879901_peg_806 and fig_6666666_879901_peg_807 and fig_6666666_879901_peg_808 and fig_6666666_879901_peg_809)

94. L-glutamate transport via ABC system (periplasm), EC 3.6.3.21
   ATP [cytosol] + H2O [cytosol] + L-Glutamate [periplasm] => ADP [cytosol] + L-Glutamate [cytosol] + H+ [cytosol] + Phosphate [cytosol]
   Genes: fig_6666666_879901_peg_1493 or fig_6666666_879901_peg_687 or (fig_6666666_879901_peg_4069 and fig_6666666_879901_peg_4070 and fig_6666666_879901_peg_4071 and fig_6666666_879901_peg_4072)

95. L-glutamate transport via proton symport, reversible (periplasm)
   L-Glutamate [periplasm] + H+ [periplasm] <=> L-Glutamate [cytosol] + H+ [cytosol]
   Genes: fig_6666666_879901_peg_803 or (fig_6666666_879901_peg_25 and fig_6666666_879901_peg_3049 and fig_6666666_879901_peg_3050)

96. Glycine betaine transport via ABC system (periplasm)
   ATP [cytosol] + H2O [cytosol] + Glycine betaine [periplasm] => ADP [cytosol] + Glycine betaine [cytosol] + H+ [cytosol] + Phosphate [cytosol]
   Genes: fig_6666666_879901_peg_3905 or (fig_6666666_879901_peg_1833 and fig_6666666_879901_peg_3734) or (fig_6666666_879901_peg_2543 and fig_6666666_879901_peg_2544 and fig_6666666_879901_peg_2545) or (fig_6666666_879901_peg_2543 and fig_6666666_879901_peg_2545 and fig_6666666_879901_peg_2546) or (fig_6666666_879901_peg_3904 and fig_6666666_879901_peg_3905 and fig_6666666_879901_peg_3906) or (fig_6666666_879901_peg_3904 and fig_6666666_879901_peg_3906 and fig_6666666_879901_peg_3907) or (fig_6666666_879901_peg_3904 and fig_6666666_879901_peg_3905 and fig_6666666_879901_peg_3906 and fig_6666666_879901_peg_3907)

97. Sn-Glycerol 2-phosphate transport via ABC system (periplasm)
   ATP [cytosol] + H2O [cytosol] + Glycerol 2-phosphate [periplasm] => ADP [cytosol] + Glycerol 2-phosphate [cytosol] + H+ [cytosol] + Phosphate [cytosol]
   Genes: (fig_6666666_879901_peg_3751 and fig_6666666_879901_peg_3752 and fig_6666666_879901_peg_3753 and fig_6666666_879901_peg_3754) or (fig_6666666_879901_peg_3751 and fig_6666666_879901_peg_3752 and fig_6666666_879901_peg_3753 and fig_6666666_879901_peg_856)

98. Sn-Glycerol 3-phosphate transport via ABC system (periplasm), EC 3.6.3.20
   ATP [cytosol] + H2O [cytosol] + Glycerol 3-phosphate [periplasm] => ADP [cytosol] + Glycerol 3-phosphate [cytosol] + H+ [cytosol] + Phosphate [cytosol]
   Genes: (fig_6666666_879901_peg_3751 and fig_6666666_879901_peg_3752 and fig_6666666_879901_peg_3753 and fig_6666666_879901_peg_3754) or (fig_6666666_879901_peg_3751 and fig_6666666_879901_peg_3752 and fig_6666666_879901_peg_3753 and fig_6666666_879901_peg_856)

99. Glycolate transport via proton symport, reversible (periplasm)
   Glycolate [periplasm] + H+ [periplasm] <=> Glycolate [cytosol] + H+ [cytosol]
   Genes: fig_6666666_879901_peg_2080

100. Glycerol transport via channel (periplasm)
   Glycerol [cytosol] <=> Glycerol [periplasm]
   Genes: none (spontaneous)

101. Glycine transport in via sodium symport (periplasm)
   Glycine [periplasm] + Sodium [periplasm] => Glycine [cytosol] + Sodium [cytosol]
   Genes: fig_6666666_879901_peg_2375

102. Guanine transport in via proton symport (periplasm)
   Guanine [periplasm] + H+ [periplasm] => Guanine [cytosol] + H+ [cytosol]
   Genes: fig_6666666_879901_peg_356

103. H2O transport via diffusion (periplasm)
   H2O [periplasm] <=> H2O [cytosol]
   Genes: fig_6666666_879901_peg_1365 (can also be spontaneous)

104. H2s transport (periplasm)
   Hydrogen sulfide [cytosol] => Hydrogen sulfide [periplasm]
   Genes: none (spontaneous)

105. Hexanoate transport via proton symport, reversible (periplasm)
   H+ [periplasm] + Hexanoate (n-C6:0) [periplasm] <=> H+ [cytosol] + Hexanoate (n-C6:0) [cytosol]
   Genes: fig_6666666_879901_peg_3309

106. L-histidine transport via ABC system (periplasm), EC 3.6.3.21
   ATP [cytosol] + H2O [cytosol] + L-Histidine [periplasm] => ADP [cytosol] + H+ [cytosol] + L-Histidine [cytosol] + Phosphate [cytosol]
   Genes: fig_6666666_879901_peg_1216 or (fig_6666666_879901_peg_1216 and fig_6666666_879901_peg_1217) or (fig_6666666_879901_peg_1492 and fig_6666666_879901_peg_1832) or (fig_6666666_879901_peg_4069 and fig_6666666_879901_peg_4070 and fig_6666666_879901_peg_4071 and fig_6666666_879901_peg_4072) or (fig_6666666_879901_peg_805 and fig_6666666_879901_peg_806 and fig_6666666_879901_peg_807 and fig_6666666_879901_peg_808 and fig_6666666_879901_peg_809)

107. L-homoserineserine efflux via proton symport
   L-Homoserine [cytosol] + H+ [periplasm] => H+ [cytosol] + L-Homoserine [periplasm]
   Genes: fig_6666666_879901_peg_2343

108. Hypoxanthine transport in via proton symport (periplasm)
   H+ [periplasm] + Hypoxanthine [periplasm] => H+ [cytosol] + Hypoxanthine [cytosol]
   Genes: fig_6666666_879901_peg_356

109. L-isoleucine transport via ABC system (periplasm)
   ATP [cytosol] + H2O [cytosol] + L-Isoleucine [periplasm] => ADP [cytosol] + H+ [cytosol] + L-Isoleucine [cytosol] + Phosphate [cytosol]
   Genes: fig_6666666_879901_peg_425 or fig_6666666_879901_peg_50 or (fig_6666666_879901_peg_422 and fig_6666666_879901_peg_423 and fig_6666666_879901_peg_426) or (fig_6666666_879901_peg_422 and fig_6666666_879901_peg_425 and fig_6666666_879901_peg_806) or (fig_6666666_879901_peg_426 and fig_6666666_879901_peg_50 and fig_6666666_879901_peg_610) or (fig_6666666_879901_peg_4069 and fig_6666666_879901_peg_4070 and fig_6666666_879901_peg_4071 and fig_6666666_879901_peg_4072)

110. Indole transport via proton symport, irreversible (periplasm)
   H+ [cytosol] + Indole [cytosol] => H+ [periplasm] + Indole [periplasm]
   Genes: fig_6666666_879901_peg_2022 or fig_6666666_879901_peg_3439 or fig_6666666_879901_peg_3440 or fig_6666666_879901_peg_3441 or (fig_6666666_879901_peg_3439 and fig_6666666_879901_peg_3441)

111. Na+/myo-inositol symporter (periplasm)
   Myo-Inositol [periplasm] + Sodium [periplasm] => Myo-Inositol [cytosol] + Sodium [cytosol]
   Genes: fig_6666666_879901_peg_3560

112. KDO(2)-lipid IV A transport via ABC system (periplasm)
   ATP [cytosol] + H2O [cytosol] + KDO(2)-lipid IV(A) [cytosol] => ADP [cytosol] + H+ [cytosol] + Phosphate [cytosol] + KDO(2)-lipid IV(A) [periplasm]
   Genes: fig_6666666_879901_peg_2050

113. L-alanyl-D-glutamate transport in via proton symport (periplasm)
   L-alanine-D-glutamate [periplasm] + H+ [periplasm] => L-alanine-D-glutamate [cytosol] + H+ [cytosol]
   Genes: fig_6666666_879901_peg_562 or fig_6666666_879901_peg_826

114. L-alanyl-L-glutamate transport in via proton symport (periplasm)
   L-alanine-L-glutamate [periplasm] + H+ [periplasm] => L-alanine-L-glutamate [cytosol] + H+ [cytosol]
   Genes: fig_6666666_879901_peg_562 or fig_6666666_879901_peg_826

115. Lactose transport via proton aniport (periplasm)
   Lactose [cytosol] + H+ [periplasm] => H+ [cytosol] + Lactose [periplasm]
   Genes: fig_6666666_879901_peg_3161

116. L-leucine transport via ABC system (periplasm)
   ATP [cytosol] + H2O [cytosol] + L-Leucine [periplasm] => ADP [cytosol] + H+ [cytosol] + L-Leucine [cytosol] + Phosphate [cytosol]
   Genes: fig_6666666_879901_peg_425 or fig_6666666_879901_peg_50 or (fig_6666666_879901_peg_422 and fig_6666666_879901_peg_423 and fig_6666666_879901_peg_426) or (fig_6666666_879901_peg_422 and fig_6666666_879901_peg_425 and fig_6666666_879901_peg_806) or (fig_6666666_879901_peg_426 and fig_6666666_879901_peg_50 and fig_6666666_879901_peg_610) or (fig_6666666_879901_peg_4069 and fig_6666666_879901_peg_4070 and fig_6666666_879901_peg_4071 and fig_6666666_879901_peg_4072) or (fig_6666666_879901_peg_805 and fig_6666666_879901_peg_806 and fig_6666666_879901_peg_807 and fig_6666666_879901_peg_808 and fig_6666666_879901_peg_809)

117. L-lactate reversible transport via proton symport (periplasm)
   H+ [periplasm] + L-Lactate [periplasm] <=> H+ [cytosol] + L-Lactate [cytosol]
   Genes: fig_6666666_879901_peg_2080

118. D-Malate transport via proton symport (2 H) (periplasm)
   2 H+ [periplasm] + D-Malate [periplasm] => 2 H+ [cytosol] + D-Malate [cytosol]
   Genes: fig_6666666_879901_peg_1130

119. Malate transport via proton symport (2 H) (periplasm)
   2 H+ [periplasm] + L-Malate [periplasm] => 2 H+ [cytosol] + L-Malate [cytosol]
   Genes: fig_6666666_879901_peg_1130

120. Maltose transport via ABC system (periplasm), EC 3.6.3.19
   ATP [cytosol] + H2O [cytosol] + Maltose [periplasm] => ADP [cytosol] + H+ [cytosol] + Maltose [cytosol] + Phosphate [cytosol]
   Genes: (fig_6666666_879901_peg_2642 and fig_6666666_879901_peg_2647) or (fig_6666666_879901_peg_2642 and fig_6666666_879901_peg_2643 and fig_6666666_879901_peg_2644 and fig_6666666_879901_peg_2647)

121. Maltohexaose transport via ABC system (periplasm)
   ATP [cytosol] + H2O [cytosol] + Maltohexaose [periplasm] => ADP [cytosol] + H+ [cytosol] + Maltohexaose [cytosol] + Phosphate [cytosol]
   Genes: (fig_6666666_879901_peg_2642 and fig_6666666_879901_peg_2647) or (fig_6666666_879901_peg_2642 and fig_6666666_879901_peg_2643 and fig_6666666_879901_peg_2644 and fig_6666666_879901_peg_2647)

122. Maltopentaose transport via ABC system (periplasm)
   ATP [cytosol] + H2O [cytosol] + Maltopentaose [periplasm] => ADP [cytosol] + H+ [cytosol] + Maltopentaose [cytosol] + Phosphate [cytosol]
   Genes: (fig_6666666_879901_peg_2642 and fig_6666666_879901_peg_2647) or (fig_6666666_879901_peg_2642 and fig_6666666_879901_peg_2643 and fig_6666666_879901_peg_2644 and fig_6666666_879901_peg_2647)

123. Maltose transport via PEP:Pyr PTS (periplasm)
   Phosphoenolpyruvate [cytosol] + Maltose [periplasm] => Maltose 6'-phosphate [cytosol] + Pyruvate [cytosol]
   Genes: fig_6666666_879901_peg_1610

Subsystem: Transport, Inner Membrane